Urea cycle in Escherichia coli KTE60
Subsystem of AGORA2 Escherichia coli KTE60, a genome-scale metabolic model of Escherichia coli KTE60, version 2.01. It holds 8 reactions and 18 genes.

- Acetyl-CoA + L-glutamate → N-acetyl-L-glutamate(2-) + CoA + H+ in the cytosol. N-acetylglutamate synthase (EC 2.3.1.1), encoded by 1182667.3.3521_1.peg.
- N(2)-acetyl-L-ornithine + H2O ⇌ Acetate + Ornithine in the cytosol. Acetylornithine deacetylase, reversible (EC 3.5.1.14, 3.5.1.16), encoded by 1182667.3.2423_10.peg or 1182667.3.3331_14.peg or 1182667.3.4088_8.peg.
- L-arginine + Glycine ⇌ guanidinoacetic acid + Ornithine in the cytosol. Glycine Amidinotransferase, Cytosolic (EC 2.1.4.1), encoded by A1SS_RS10275 or A1SS_RS17895 or A1SS_RS06680 or A1SS_RS21055.
- Carbamoyl phosphate + Ornithine ⇌ L-citrulline + H+ + phosphate in the cytosol. ornithine carbamoyltransferase (EC 2.1.3.3), encoded by 1182667.3.281_21.peg or 1182667.3.286_21.peg.
- H+ + Ornithine → CO2 + Putrescine in the cytosol. Ornithine Decarboxylase (EC 4.1.1.17), encoded by (WP_001524296.1 or A1SS_RS15670 or WP_000839794.1 or A1SS_RS07250) or (A1SS_RS16210 or WP_001120722.1).
- S-Adenosylmethioninamine + Putrescine → 5-Methylthioadenosine + H+ + Spermidine in the cytosol. Spermidine Synthase (EC 2.5.1.16), encoded by A1SS_RS20480.
- 2-acetamido-5-oxopentanoate + NADP+ + phosphate ⇌ N-acetyl-L-gamma-glutamyl phosphate(3-) + H+ + NADPH in the cytosol. N-acetyl-g-glutamyl-phosphate reductase (EC 1.2.1.38), encoded by 1182667.3.4799_5.peg.
- L-Glutamate 5-semialdehyde → 1-Pyrroline-5-carboxylate + H2O + H+ in the cytosol. L-Glutamate 5-Semialdehyde Dehydratase (Spontaneous), no gene assigned.